SRR22360833_bin.13 (ParkinsonLab/Chicken_microbiome): pyrimidine deoxyribonucleosides salvage
Organism: an organism or community that the file does not name
3 reactions.

reaction | equation | compartment | EC | gene rule | PMID
Cytidine aminohydrolase | H2O + H+ + Cytidine -> NH3 + Uridine | cytosol | 3.5.4.5, 3.5.4.14 | - | -
Deoxycytidine aminohydrolase | H2O + H+ + Deoxycytidine -> NH3 + Deoxyuridine | cytosol | 3.5.4.5, 3.5.4.14 | - | -
5'-deoxy-5-fluorocytidine aminohydrolase | H2O + H+ + 5'-Deoxy-5-fluorocytidine -> NH3 + Doxifluridine | cytosol | 3.5.4.5, 3.5.4.14 | - | -